One subsystem of SRR9206312.asm1 (Gibbons-Lab/2021_microbiome_course_data), a genome-scale metabolic model of an organism or community that the file does not name: 9 reactions and 8 genes.
The model file names no subsystems; reactions are grouped by the subsystem or pathway that their identifiers have in BiGG, VMH, KEGG or MetaCyc, so a group may be only a fragment of its pathway.

1. Methylcrotonoyl-CoA carboxylase, EC 6.4.1.4
   3-Methylbut-2-enoyl-CoA + ATP + Bicarbonate => 3-Methylglutaconyl-CoA + ADP + H+ + Phosphate  (cytosol)
   Genes: k141_130_25 or (k141_130_23 and k141_130_25)

2. Methylglutaconyl-CoA hydratase, EC 4.2.1.18
   3-Methylglutaconyl-CoA + H2O <=> Hydroxymethylglutaryl CoA  (cytosol)

3. 2-oxoisovalerate dehydrogenase (acylating; 4-methyl-2-oxopentaoate), EC 1.2.1.25
   4-Methyl-2-oxopentanoate + CoA + NAD+ <=> CO2 + Isovaleryl-CoA + NADH  (cytosol)
   Genes: (k141_23_29 and k141_23_30) or (k141_23_29 and k141_62_72) or (k141_23_29 and k141_91_39) or (k141_23_29 and k141_23_30 and k141_62_72) or (k141_23_29 and k141_23_30 and k141_91_39)

4. 2-oxoisovalerate dehydrogenase (acylating; 3-methyl-2-oxobutanoate), EC 1.2.1.25
   3-Methyl-2-oxobutanoate + CoA + NAD+ => CO2 + Isobutyryl-CoA + NADH  (cytosol)
   Genes: (k141_23_29 and k141_23_30) or (k141_23_29 and k141_62_72) or (k141_23_29 and k141_91_39) or (k141_23_29 and k141_23_30 and k141_62_72) or (k141_23_29 and k141_23_30 and k141_91_39)

5. 2-oxoisovalerate dehydrogenase (acylating; 3-methyl-2-oxopentanoate), EC 1.2.1.25
   (S)-3-Methyl-2-oxopentanoate + CoA + NAD+ => 2-Methylbutanoyl-CoA + CO2 + NADH  (cytosol)
   Genes: (k141_23_29 and k141_23_30) or (k141_23_29 and k141_62_72) or (k141_23_29 and k141_91_39) or (k141_23_29 and k141_23_30 and k141_62_72) or (k141_23_29 and k141_23_30 and k141_91_39)

6. 2-oxoisovalerate dehydrogenase (acylating; 3-methyl-2-oxopentanoate), EC 1.3.99.3
   2-Methylbutanoyl-CoA + FAD => Trans-2-Methylbut-2-enoyl-CoA + FADH2  (cytosol)

7. 2 Methylprop 2 enoyl CoA  2 Methylbut 2 enoyl CoA, EC 4.2.1.17
   Trans-2-Methylbut-2-enoyl-CoA + H2O => (S)-3-Hydroxy-2-methylbutyryl-CoA  (cytosol)
   Genes: k141_96_22

8. 3 hydroxyacyl CoA dehydrogenase  2 Methylacetoacetyl CoA, EC 1.1.1.178, 1.1.1.35
   (S)-3-Hydroxy-2-methylbutyryl-CoA + NAD+ <=> 2-Methyl-3-acetoacetyl-CoA + H+ + NADH  (cytosol)
   Genes: k141_136_26

9. 2-Methylacetyl-CoA thiolase, EC 2.3.1.16, 2.3.1.9
   2-Methyl-3-acetoacetyl-CoA + CoA => Acetyl-CoA + Propanoyl-CoA  (cytosol)

Genes: k141_96_22, k141_136_26, k141_130_25, k141_130_23, k141_23_29, k141_23_30, k141_62_72, k141_91_39

Subsystem: Valine, leucine and isoleucine degradation